A KEGG organism pathway
Organism: Acinetobacter sp. A1-4-2 (Prokaryotes > Bacteria > other Gammaproteobacteria > Acinetobacter)
The steps and any description are KEGG's general ones. This genome's genes are matched to them by orthology.
Only part of this genome's gene assignments is listed here.

Genes
ffs (ABJ384_06415): signal recognition particle 4.5S RNA [K01983]
secE (ABJ384_01195): preprotein translocase subunit SecE [K03073]
secF (ABJ384_02665): preprotein translocase subunit SecF [K03074]
secG (ABJ384_13360): preprotein translocase subunit SecG [K03075]
secY (ABJ384_02030): preprotein translocase subunit SecY [K03076]
lspA (ABJ384_00150): signal peptidase II [K03101; EC 3.4.23.36]
ftsY (ABJ384_06980): fused signal recognition particle receptor [K03110]
tatA (ABJ384_12260): sec-independent protein translocase protein TatA [K03116]
tatC (ABJ384_12270): sec-independent protein translocase protein TatC [K03118]
yajC (ABJ384_02675): preprotein translocase subunit YajC [K03210]
yidC (ABJ384_14585): YidC/Oxa1 family membrane protein insertase [K03217]

This pathway is Protein export - Acinetobacter sp. A1-4-2.
KEGG pathway acaz03060
Class: Genetic Information Processing > Folding, sorting and degradation
